AGORA2 Enterococcus faecium EnGen0376, a genome-scale metabolic model of Enterococcus faecium EnGen0376: subsystems with one or two reactions

Chlorocyclohexane and chlorobenzene degradation
1. 2-chloro-2,5-dihydro-5-oxofuran-2-acetate lyase (decyclizing)
   2-Chloro-cis,cis-muconate + H+ ⇌ Hydrochloric Acid + trans-4-Carboxymethylenebut-2-en-4-olide  (cytosol)
   Genes: WP_002305772.1 or E6A31_RS06445
2. (2R)-2-chloro-2,5-dihydro-5-oxofuran-2-acetate lyase (ring-opening)
   2-Chloro-2,5-dihydro-5-oxofuran-2-acetate ⇌ 3-Chloro-cis,cis-muconate + H+  (cytosol)
   Genes: E6A31_RS06445 or WP_002305772.1

Benzoate degradation
1. 4-oxalocrotonate tautomerase, EC 5.3.2.6
   2-Hydroxymuconate ⇌ 4-Oxalocrotonate  (cytosol)
   Genes: E6A31_RS04380 or I576_RS07460
2. 4-carboxymuconolactone decarboxylase, EC 4.1.1.44
   2-Carboxy-2,5-dihydro-5-oxofuran-2-acetate + H+ → 5-Oxo-4,5-dihydrofuran-2-acetate + CO2  (cytosol)
   Genes: WP_002296337.1 or I576_RS11010

Butanoate metabolism
1. acetolactate decarboxylase, EC 4.1.1.5
   (S)-2-Acetolactate + H+ → (R)-Acetoin + CO2  (cytosol)
   Genes: I576_RS10870
2. acetoin dehydrogenase complex, EC 2.3.1.190
   (R)-Acetoin + CoA + NAD+ ⇌ Acetaldehyde + Acetyl-CoA + H+ + NADH  (cytosol)

Phosphonate and phosphinate metabolism
1. 2 aminoethylphosphonate pyruvate transaminase, EC 2.6.1.37
   (2-Aminoethyl)phosphonate + Pyruvate → L-alanine + Phosphonoacetaldehyde  (cytosol)
   Genes: I576_RS11205

Ether lipid metabolism
1. Acyl-CoA:1-O-alk-1-enyl-glycero-3-phosphocholine 2-O-acyltransferase
   Acyl coenzyme A + 1-Alkenylglycerophosphocholine ⇌ Choline plasmalogen + CoA + H+  (cytosol)
   Genes: E6A31_RS06245

Zeatin biosynthesis
1. O-Acetyl-L-serine acetate-lyase (adding N6-substituted adenine)
   O-Acetyl-L-serine + trans-Zeatin ⇌ Acetate + H+ + Lupinate  (cytosol)
   Genes: aroF

Atrazine degradation
1. biuret amidohydrolase
   Biuret + H2O ⇌ Allophanate + Ammonium  (cytosol)
   Genes: I576_RS04760 or def or def or I576_RS10520
2. Biuret amidohydrolase
   Biuret + H2O + H+ ⇌ CO2 + Ammonium + Urea  (cytosol)
   Genes: I576_RS10520 or def or def or I576_RS04760

C5-branched dibasic acid metabolism
1. (3S)-citryl-CoA oxaloacetate-lyase (acetyl-CoA-forming)
   (3S)-Citryl-CoA ⇌ Acetyl-CoA + H+ + Oxaloacetate  (cytosol)
   Genes: WP_002348690.1
2. methyloxaloacetate carboxy-lyase (2-oxobutanoate-forming)
   2-Oxobutanoate + CO2 ⇌ H+ + Methyloxaloacetate  (cytosol)
   Genes: I576_RS09435 or mvaD

Toluene degradation
1. 4-Carboxymethyl-4-methylbut-2-en-1,4-olide methylmutase
   4-Methylmuconolactone ⇌ 3-Methylmuconolactone  (cytosol)
   Genes: purE

Heme synthesis
1. Coproporphyrinogen Oxidase (O2 Required), EC 1.3.3.3
   Coproporphyrinogen III + 2 H+ + O2 → 2 CO2 + 2 H2O + Protoporphyrinogen IX  (cytosol)
   Genes: I576_RS11355

Heparan sulfate degradation
1. B-galactosidase (Lactulose)
   H2O + Lactulose → D-Fructose + D-Galactose  (cytosol)
   Genes: 1138938.4.943_13.peg or 1138938.4.944_14.peg

Geraniol degradation
1. geranyl-diphosphate diphosphate-lyase [(3R)-linalool-forming]
   Geranyl diphosphate + H2O ⇌ (3R)-Linalool + Diphosphate  (cytosol)
   Genes: I576_RS16370 or mgsA
2. geranial:NAD+ oxidoreductase
   H2O + NAD+ + trans-Citral ⇌ Geranic acid + 2 H+ + NADH  (cytosol)
   Genes: I576_RS05105 or E6A31_RS02070

tRNA Charging
1. Glutamyl-tRNA synthetase, EC 6.1.1.17
   ATP + L-glutamate + tRNA (Glu) → AMP + L-Glutamyl-tRNA(Glu) + Diphosphate  (cytosol)
   Genes: I576_RS10340

Glycosphingolipid metabolism
1. Beta-Galactosidase, EC 3.2.1.23
   gibberellin A1(1-) + H2O → GA2 + D-Galactose  (cytosol)
   Genes: E6A31_RS07475

Arachidonic acid metabolism
1. Glutathione Peroxidase, EC 1.11.1.9
   5(S)-HPETE(1-) + 2 Reduced glutathione → 5(S)-HETE + Oxidized glutathione + H2O  (cytosol)
   Genes: E6A31_RS02015

Biosynthesis of siderophore group nonribosomal peptides
1. isochorismatase, EC 3.3.2.1
   H2O + Isochorismate → 2,3-Dihydro-2,3-dihydroxybenzoate + Pyruvate  (cytosol)
   Genes: WP_002286292.1 or E6A31_RS02235 or I576_RS11990 or E6A31_RS06975 or WP_002291217.1 or I576_RS05265

Histone phosphorylation
1. [Protein]-L-serine epimerase
   Protein serine ⇌ [Protein]-D-serine  (cytosol)
   Genes: racE or I576_RS13115
2. ATP:protein-L-histidine N(pi)-phosphotransferase
   ATP + Protein histidine → ADP + H+ + Protein N-pros-phosphohistidine  (cytosol)
   Genes: E6A31_RS11830 or I576_RS17330

Limonene and pinene degradation
1. cis-2-Methyl-5-isopropylhexa-2,5-dienal dehydrogenase
   cis-2-Methyl-5-isopropylhexa-2,5-dienal + H2O + NAD+ ⇌ cis-2-Methyl-5-isopropylhexa-2,5-dienoic acid + 2 H+ + NADH  (cytosol)
   Genes: I576_RS05105 or E6A31_RS02070
2. trans-2-Methyl-5-isopropylhexa-2,5-dienal dehydrogenase
   H2O + NAD+ + trans-2-Methyl-5-isopropylhexa-2,5-dienal ⇌ 2 H+ + NADH + trans-2-Methyl-5-isopropylhexa-2,5-dienoic acid  (cytosol)
   Genes: I576_RS05105 or E6A31_RS02070

Primary amine metabolism
1. N-Methyl-2-oxoglutaramate methylamidohydrolase
   H2O + N-Methyl-2-oxoglutaramate ⇌ 2-Oxoglutarate + methylammonium  (cytosol)
   Genes: E6A31_RS07100

Unassigned
1. Oxaloacetate Decarboxylase, EC 1.1.1.38, 1.1.1.40, 4.1.1.-, 4.1.1.3
   H+ + Oxaloacetate → CO2 + Pyruvate  (cytosol)
   Genes: mvaD or I576_RS09435
2. ATP:(R)-Glycerate 3-Phosphotransferase Ec:2.7.1.31
   ATP + D-glycerate → 3-Phospho-D-glycerate + ADP + H+  (cytosol)
   Genes: E6A31_RS13310 or WP_002348781.1 or I576_RS09670 or I576_RS11730 or I576_RS05865

Cyanoamino acid metabolism
1. (Z)-phenylacetaldehyde-oxime hydro-lyase
   (Z)-Phenylacetaldehyde oxime ⇌ Benzyl cyanide + H2O  (cytosol)
   Genes: WP_002294207.1 or I576_RS04885

Aminophosphonate metabolism
1. phosphonoacetaldehyde hydrolase, EC 3.11.1.1
   H2O + Phosphonoacetaldehyde → Acetaldehyde + phosphate  (cytosol)
   Genes: I576_RS11195 or WP_002288430.1 or I576_RS11200

Oxidative phosphorylation
1. Inorganic Diphosphatase, EC 3.6.1.1
   H2O + Diphosphate → H+ + 2 phosphate  (cytosol)
   Genes: E6A31_RS05330 or I576_RS13820

Porphyrin and chlorophyll metabolism
1. pheophorbide-a hydrolase (decarboxylating)
   H2O + Pheophorbide a ⇌ CO2 + methanol + Pyropheophorbide a  (cytosol)
   Genes: I576_RS18750 or E6A31_RS12045

Lipoate metabolism
1. RE1944, EC 2.3.1.65
   ATP + Lipoate ⇌ lipoyl-AMP(1-) + Diphosphate  (cytosol)
   Genes: I576_RS06370

Isoquinoline alkaloid biosynthesis
1. (R)-reticuline:NADP+ oxidoreductase
   1,2-Dehydroreticulinium + NADPH ⇌ NADP+ + (R)-Reticuline  (cytosol)
   Genes: E6A31_RS08320
2. S-Adenosyl-L-methionine:5-hydroxyfuranocoumarin O-methyltransferase
   5-Hydroxyxanthotoxin + S-Adenosyl-L-methionine ⇌ S-Adenosyl-L-homocysteine + 5,8-Dimethoxypsoralen + H+  (cytosol)
   Genes: E6A31_RS11835

Carbon fixation in photosynthetic organisms
1. Sedoheptulose 1,7-bisphosphate 1-phosphohydrolase
   H2O + Sedoheptulose 1,7-bisphosphate → phosphate + Sedoheptulose 7-phosphate  (cytosol)
   Genes: I576_RS09070 or I576_RS17860

Taurine and hypotaurine metabolism
1. Hypotaurine:NAD+ Oxidoreductase
   H2O + Hypotaurine + NAD+ ⇌ H+ + NADH + Taurine  (cytosol)
   Genes: gor
2. L-arginine:taurine amidinotransferase
   L-arginine + Taurine ⇌ Ornithine + Taurocyamine  (cytosol)
   Genes: I576_RS11955 or E6A31_RS07135

CoA catabolism
1. ATP:Pantothenate 4-Phosphotransferase, EC 2.7.1.33
   N-[(R)-pantothenoyl]-L-cysteinate + ATP ⇌ N-((R)-4-Phosphopantothenoyl)-L-cysteine + ADP + H+  (cytosol)
   Genes: I576_RS04145

Bile acid synthesis
1. Alcohol Dehydrogenase Bile Acid Biosynthesis
   NAD+ + 5beta-cholestane-3alpha,7alpha,26-triol ⇌ H+ + NADH + 3alpha,7alpha-dihydroxy-5beta-cholestan-26-al  (cytosol)
   Genes: E6A31_RS02965 or E6A31_RS13330 or I576_RS16505 or WP_002303106.1 or E6A31_RS07065 or WP_002287572.1 or E6A31_RS00955 or I576_RS05015